Tyrosine metabolism in Acinetobacter radioresistens NIPH 2130
Subsystem of AGORA2 Acinetobacter radioresistens NIPH 2130, a genome-scale metabolic model of Acinetobacter radioresistens NIPH 2130, version 2.01. It holds 7 reactions and 12 genes.

1. 3, 4-Dihydroxyphenylethyleneglycol:NAD+ Oxidoreductase (34DHOXPEGOX), EC 1.1.1.1
   3,4-Dihydroxymandelaldehyde + H+ + NADH <=> 3,4-Dihydroxyphenylethyleneglycol + NAD+  (cytosol)
   Genes: g.31202.CDS.1907 or g.31202.CDS.2524 or g.31202.CDS.2114 or g.31202.CDS.886
   Rhea 31150; KEGG R04880; MetaNetX MNXR94833

2. 5 carboxymethyl 2 hydroxymuconate delta isomerase (5CM2HMUDI), EC 5.3.3.10
   5-Carboxymethyl-2-hydroxymuconate <=> 5-Carboxy-2-oxohept-3-enedioate  (cytosol)
   Genes: g.31202.CDS.2771
   MetaNetX MNXR81415

3. Arogenate dehydrogenase (NAD+) (L_AROND), EC 1.3.1.43
   L-Arogenate + NAD+ <=> CO2 + NADH + L-tyrosine  (cytosol)
   Genes: 1217674.3.2630_23_6.peg
   MetaNetX MNXR7251

4. Tyrosine Transaminase (TYRTA), EC 2.6.1.1, 2.6.1.5, 2.6.1.57, 2.6.1.9
   2-Oxoglutarate + L-tyrosine <=> 3-(4-hydroxyphenyl)pyruvate + L-glutamate  (cytosol)
   Genes: 1217674.3.1652_21.peg or 1217674.3.2068_20.peg or 1217674.3.209_16.peg or 1217674.3.223_21.peg
   KEGG R00734; MetaNetX MNXR105000

5. 4-Hydroxyphenylpyruvate:Oxygen Oxidoreductase (34HPPOR), EC 1.13.11.27
   3-(4-hydroxyphenyl)pyruvate + O2 => CO2 + homogentisate  (cytosol)
   Genes: g.31202.CDS.684 or g.31202.CDS.684
   Rhea 16192; KEGG R02521; MetaNetX MNXR94843

6. prephenate dehydrogenase (PPND), EC 1.3.1.12
   NAD+ + Prephenate => 3-(4-hydroxyphenyl)pyruvate + CO2 + NADH  (cytosol)
   Genes: 1217674.3.2630_23_6.peg
   MetaNetX MNXR4402

7. PrephenateNADP+ oxidoreductase(decarboxylating) (PPND2), EC 1.3.1.13
   NADP+ + Prephenate => 3-(4-hydroxyphenyl)pyruvate + CO2 + NADPH  (cytosol)
   Genes: g.31202.CDS.2912
   MetaNetX MNXR4403

Genes: g.31202.CDS.1907, g.31202.CDS.2524, g.31202.CDS.2114, g.31202.CDS.886, g.31202.CDS.684, g.31202.CDS.2771, 1217674.3.2630_23_6.peg, g.31202.CDS.2912, 1217674.3.1652_21.peg, 1217674.3.2068_20.peg, 1217674.3.209_16.peg, 1217674.3.223_21.peg